A KEGG organism pathway
Organism: Lysinibacillus sp. CD3-6 (Prokaryotes > Bacteria > Bacilli > Lysinibacillus)
The steps and any description are KEGG's general ones. This genome's genes are matched to them by orthology.

Reaction sequence 1:
1) Acetyl-CoA + Oxaloacetate <=> Citrate. Citrate + CoA <=> Acetyl-CoA + H2O + Oxaloacetate (R00351, EC 2.3.3.5). Catalysed by 2-methylcitrate synthase: citZ (FH508_0017980).
2) Citrate <=> cis-Aconitate. Citrate <=> cis-Aconitate + H2O (R01325, EC 4.2.1.3). Catalysed by aconitate hydratase A / 2-methylisocitrate dehydratase: acnA (FH508_0011175).
3) cis-Aconitate <=> Isocitrate. Isocitrate <=> cis-Aconitate + H2O (R01900, EC 4.2.1.3). Catalysed by aconitate hydratase A / 2-methylisocitrate dehydratase: acnA.
4) Isocitrate => Glyoxylate. Isocitrate <=> Succinate + Glyoxylate (R00479, EC 4.1.3.1). Catalysed by isocitrate/methylisocitrate lyase: aceA (FH508_0000635).
5) Acetyl-CoA + Glyoxylate <=> (S)-Malate. (S)-Malate + CoA <=> Acetyl-CoA + H2O + Glyoxylate (R00472, EC 2.3.3.9). Catalysed by malate synthase: aceB (FH508_0000640).
6) (S)-Malate <=> Oxaloacetate. (S)-Malate + NAD+ <=> Oxaloacetate + NADH + H+ (R00342, EC 1.1.1.37). Catalysed by malate dehydrogenase: mdh (FH508_0008900), mdh (FH508_0017970).

Reaction sequence 2:
1) Propanoyl-CoA => (S)-Methylmalonyl-CoA. ATP + Propanoyl-CoA + HCO3- <=> ADP + Orthophosphate + (S)-Methylmalonyl-CoA (R01859, EC 6.4.1.3). Catalysed by propionyl-CoA carboxylase beta subunit: FH508_0014665.
2) (S)-Methylmalonyl-CoA => (R)-Methylmalonyl-CoA. (R)-Methylmalonyl-CoA <=> (S)-Methylmalonyl-CoA (R02765, EC 5.1.99.1). Catalysed by methylmalonyl-CoA/ethylmalonyl-CoA epimerase: mce (FH508_0014670).
3) (R)-Methylmalonyl-CoA <=> Succinyl-CoA (R00833, EC 5.4.99.2). Catalysed by methylmalonyl-CoA mutase: scpA (FH508_0014695), FH508_0014700.

Further reactions:
Acetyl-CoA => Acetoacetyl-CoA. 2 Acetyl-CoA <=> CoA + Acetoacetyl-CoA (R00238, EC 2.3.1.9). Catalysed by acetyl-CoA C-acetyltransferase: FH508_0001455, FH508_0002545, FH508_0006695, FH508_0012800.
(2S)-Ethylmalonyl-CoA <=> (2R)-Ethylmalonyl-CoA (R09979, EC 5.1.99.1). Catalysed by methylmalonyl-CoA/ethylmalonyl-CoA epimerase: mce.
2-Phosphoglycolate => Glycolate. 2-Phosphoglycolate + H2O <=> Glycolate + Orthophosphate (R01334, EC 3.1.3.18). Catalysed by phosphoglycolate phosphatase: FH508_0008200.
Hydrogen peroxide => Oxygen. 2 Hydrogen peroxide <=> Oxygen + 2 H2O (R00009, EC 1.11.1.6). Catalysed by catalase: FH508_0001040, FH508_0003825, FH508_0020395, FH508_0023610.
Glyoxylate + L-Glutamate => 2-Oxoglutarate + Glycine. Glycine + 2-Oxoglutarate <=> Glyoxylate + L-Glutamate (R00372, EC 2.6.1.-). Catalysed by 2-aminoadipate transaminase: FH508_0014560.
Glyoxylate => Glycine. L-Alanine + Glyoxylate <=> Pyruvate + Glycine (R00369, EC 2.6.1.-). Catalysed by 2-aminoadipate transaminase: FH508_0014560.
Glycine => L-Serine. 5,10-Methylenetetrahydrofolate + Glycine + H2O <=> Tetrahydrofolate + L-Serine (R00945, EC 2.1.2.1). Catalysed by glycine hydroxymethyltransferase: FH508_0002715.
Hydroxypyruvate => D-Glycerate. D-Glycerate + NAD+ <=> Hydroxypyruvate + NADH + H+ (R01388, EC 1.1.1.26). Catalysed by glyoxylate reductase: FH508_0001820.
Glycine => Ammonia. Glycine + Tetrahydrofolate + NAD+ <=> 5,10-Methylenetetrahydrofolate + Ammonia + CO2 + NADH + H+ (R01221, EC 1.4.1.27). Catalysed by glycine cleavage system P protein (glycine dehydrogenase) subunit 1: gcvPA (FH508_0003010), gcvPA (FH508_0015465); glycine cleavage system P protein (glycine dehydrogenase) subunit 2: gcvPB (FH508_0003015), gcvPB (FH508_0015460); dihydrolipoyl dehydrogenase: lpdA (FH508_0003835), lpdA (FH508_0004600), lpdA (FH508_0014720); glycine cleavage system T protein (aminomethyltransferase): gcvT (FH508_0015470); glycine cleavage system H protein: gcvH (FH508_0019320).
Oxalate => Formate. Oxalate <=> Formate + CO2 (R00522, EC 4.1.1.2). Catalysed by oxalate decarboxylase: FH508_0011260.
Formate <=> CO2. Formate + NAD+ <=> H+ + CO2 + NADH (R00519, EC 1.17.1.9). Catalysed by formate dehydrogenase major subunit: fdhF (FH508_0007485).
Glycolate <=> Glyoxylate. Glycolate + NAD+ <=> Glyoxylate + NADH + H+ (R00717, EC 1.1.1.26). Catalysed by glyoxylate reductase: FH508_0001820.
L-Glutamate => L-Glutamine. ATP + L-Glutamate + Ammonia <=> ADP + Orthophosphate + L-Glutamine (R00253, EC 6.3.1.2). Catalysed by glutamine synthetase: glnA (FH508_0006065), glnA (FH508_0006865).
D-Glycerate => 2-Phospho-D-glycerate. D-Glycerate + ATP <=> 2-Phospho-D-glycerate + ADP (R08572, EC 2.7.1.165). Catalysed by glycerate 2-kinase: FH508_0020255.
Acetate => Acetyl-CoA. ATP + Acetate + CoA <=> AMP + Diphosphate + Acetyl-CoA (R00235, EC 6.2.1.1). Catalysed by acetyl-CoA synthetase: FH508_0018080, acsA (FH508_0018195), FH508_0022780.
N-Formylderivatives => Formate. Formamide + H2O <=> Formate + Ammonia (R00524, EC 3.5.1.49). Catalysed by formamidase: FH508_0000990.
meso-Tartaric acid <=> 2-Hydroxy-3-oxosuccinate. meso-Tartaric acid + NAD+ <=> 2-Hydroxy-3-oxosuccinate + NADH + H+ (R02545, EC 1.1.1.93). Catalysed by tartrate dehydrogenase/decarboxylase / D-malate dehydrogenase: FH508_0004800, FH508_0009465.
(R,R)-Tartaric acid <=> 2-Hydroxy-3-oxosuccinate. (R,R)-Tartaric acid + NAD+ <=> 2-Hydroxy-3-oxosuccinate + NADH + H+ (R06180, EC 1.1.1.93). Catalysed by tartrate dehydrogenase/decarboxylase / D-malate dehydrogenase: FH508_0004800, FH508_0009465.

Other genes on the map:
FH508_0017965: enoyl-CoA hydratase

This pathway is Glyoxylate and dicarboxylate metabolism - Lysinibacillus sp. CD3-6.
KEGG pathway lyc00630
Class: Metabolism > Carbohydrate metabolism

Modules complete in this genome:
Glyoxylate cycle (M00012)
Glycine cleavage system (M00621)
